S33_minglc_871_04-11-2021 (andreas-wagner-uzh/community-assembly-2022): Reactions with no subsystem (part 3 of 3)
Organism: an organism or community that the file does not name
722 reactions.

reaction | equation | compartment | EC | gene rule | PMID
ijo1366_MPTS: Molybdopterin synthase | Cyclic pyranopterin monophosphate; C18239 + cu2 + 2 MoaD Protein with thiocarboxylate → 5 H+ + 2 MoaD Protein with carboxylate + Molybdopterin; C05924 | cytosol | - | - | -
ijo1366_MPTSS: Molybdopterin synthase sulfurylase | ATP + H+ + MoaD Protein with carboxylate → PPi + MoaD Protein with bound AMP | cytosol | - | - | -
ijo1366_MPTAT: Molybdopterin adenylyltransferase | ATP + H+ + Molybdopterin; C05924 → PPi + Adenylated molybdopterin | cytosol | - | - | -
ijo1366_BMOCOS: Bis-molybdenum cofactor synthase | Molybdenum cofactor; C18237 + Adenylated molybdopterin → AMP + Bis-molybdenum cofactor + cu2 | cytosol | - | - | -
ijo1366_BMOGDS1: Bis-molybdopterin guanine dinucleotide synthase (single GDP) | GTP + H+ + Bis-molybdenum cofactor → PPi + Bis-molybdopterin mono-guanine dinucleotide | cytosol | - | - | -
ijo1366_BMOGDS2: Bis-molybdopterin guanine dinucleotide synthase | GTP + H+ + Bis-molybdopterin mono-guanine dinucleotide → PPi + Bis-molybdopterin guanine dinucleotide | cytosol | - | - | -
ijo1366_MOCOS: Molybdenum cofactor synthase | 2 H+ + Molybdate + Adenylated molybdopterin → H2O + AMP + cu2 + Molybdenum cofactor; C18237 | cytosol | - | - | -
ijo1366_I4FE4SR: ISC [4Fe-4S] Reduction | 2 H+ + fadh2 + IscU with two bound [2Fe-2S] clusters → FAD + IscU with bound [4Fe-4S] cluster | cytosol | - | - | -
ijo1366_I4FE4ST: ISC [4Fe-4S] Transfer | 4 H+ + IscU with bound [4Fe-4S] cluster → [4Fe-4S] iron-sulfur cluster + IscU scaffold protein | cytosol | - | - | -
ijo1366_ECOLI_321_ACONTb | H2O + acon-C ⇌ icit | cytosol | - | - | -
ijo1366_ECOLI_976_NMNN | H2O + Nicotinamide ribonucleotide → H+ + ribose-5-phosphate + Nicotinamide | cytosol | - | - | -
ijo1366_ECOLI_1133_RPI | ribose-5-phosphate ⇌ ru5p-D | cytosol | - | - | -
ijo1366_ECOLI_1137_DB4PS | ru5p-D → for + H+ + db4p | cytosol | - | - | -
ijo1366_ECOLI_261_RBFSa | 4r5au + db4p → 2 H2O + Phosphate + dmlz | cytosol | - | - | -
ijo1366_ECOLI_19_RBFSb | 2 dmlz → Riboflavin + 4r5au | cytosol | - | - | -
ijo1366_ECOLI_557_RBFK | ATP + Riboflavin → ADP + fmn + H+ | cytosol | - | - | -
ijo1366_ECOLI_486_FMNAT | ATP + fmn + H+ → PPi + FAD | cytosol | - | - | -
ijo1366_ECOLI_975_NNAM | H2O + Nicotinamide → Niacin + NH3 | cytosol | - | - | -
ijo1366_ECOLI_128_EDA | 2ddg6p → Pyruvate + DL-Glyceraldehyde 3-phosphate | cytosol | - | - | -
ijo1366_ECOLI_926_PSD140 | H+ + Phosphatidylserine (ditetradecanoyl, n-C14:0) → CO2 + Phosphatidylethanolamine (ditetradecanoyl, n-C14:0) | cytosol | - | - | -
ijo1366_ECOLI_757_ENTERES2 | 3 H2O + feenter → 3 2,3-dihydroxybenzoylserine + 3 H+ + fe3 | cytosol | - | - | -
ijo1366_ECOLI_67_DHBSH | 2,3-dihydroxybenzoylserine + H2O → L-Serine + 23dhb | cytosol | - | - | -
ijo1366_ECOLI_522_SERASr | ATP + L-Serine + H+ ⇌ PPi + L-seryl-AMP | cytosol | - | - | -
ijo1366_ECOLI_424_ARGDC | L-Arginine + H+ → CO2 + agm | cytosol | - | - | -
ijo1366_ECOLI_359_AGMT | H2O + agm → urea + Putrescine | cytosol | - | - | -
ijo1366_ECOLI_398_SPMS | Putrescine + ametam → H+ + 5mta + Spermidine | cytosol | - | - | -
ijo1366_ECOLI_312_AGPR | NADP + Phosphate + acg5sa ⇌ NADPH + H+ + acg5p | cytosol | - | - | -
R04794: rxn11623 | H2O + 5,6alpha-Epoxy-5alpha-cholestane ⇌ 5alpha-Cholestan-5alpha,6beta-diol | cytosol | - | - | -
R04791: rxn11622 | H2O + 5,6beta-Epoxy-5beta-cholestane ⇌ 5alpha-Cholestan-5alpha,6beta-diol | cytosol | - | - | -
ECOLI_271_MTRI | methylthioribose-1-phosphate ⇌ methylthioribulose-1-phosphate | cytosol | - | - | -
ECOLI_23_FECRMR3 | rbflvrd + 2 fecrm → 2 Fe2+ + 2 H+ + Riboflavin + 2 fecrm-un | cytosol | - | - | -
ijo1366_ECOLI_791_GALCTND | galctn-D → H2O + 2dh3dgal | cytosol | - | - | -
ijo1366_ECOLI_518_ATPHs | H2O + ATP + H+ → ITP + NH3 | cytosol | - | - | -
ijo1366_ECOLI_949_NTPP9 | H2O + ITP → PPi + H+ + imp | cytosol | - | - | -
ijo1366_ECOLI_944_NTD11 | H2O + imp → Phosphate + ins | cytosol | - | - | -
ijo1366_ECOLI_947_INSH | H2O + ins → rib-D + HYXN | cytosol | - | - | -
ijo1366_ECOLI_439_ADSS | GTP + L-Aspartate + imp → Phosphate + gdp + 2 H+ + dcamp | cytosol | - | - | -
ijo1366_ECOLI_945_IMPD | H2O + NAD + imp → NADH + H+ + xmp | cytosol | - | - | -
ijo1366_HACD6: 3-hydroxyacyl-CoA dehydrogenase (3-oxotetradecanoyl-CoA) | NADH + H+ + 3otdcoa ⇌ NAD + 3htdcoa | cytosol | - | - | -
R03863: rxn02724 | NAD + Leukotriene B4 ⇌ NADH + H+ + 12-Keto-LTB4 | cytosol | - | - | -
ijo1366_ECOLI_474_DPCOAK | ATP + dpcoa → ADP + CoA + H+ | cytosol | - | - | -
R07597: 5,6alpha-epoxy-5alpha-cholestan-3beta-ol hydrolase | H2O + Cholesterol-5alpha,6alpha-epoxide ⇌ 3beta,5alpha,6beta-Cholestanetriol | cytosol | - | - | -
ijo1366_PPK2r: Polyphosphate kinase | ATP + PPi ⇌ ADP + Triphosphate | cytosol | - | - | -
ijo1366_CBIAT: Cobinamide adenyltransferase | ATP + H+ + cbi ⇌ Triphosphate + adocbi | cytosol | - | - | -
ijo1366_ECOLI_1011_PSP_L | H2O + pser-L → Phosphate + L-Serine | cytosol | - | - | -
ijo1366_ECOLI_1121_TMDPP | Phosphate + thymd ⇌ thym + deoxyribose-1-phosphate | cytosol | - | - | -
ECOLI_800_MAN1PT2 | gdp + H+ + C03812 → Phosphate + GDP-mannose | cytosol | - | - | -
ijo1366_GDPMNP: GDP-mannose phyrophosphatase | H2O + GDP-mannose → 2 H+ + GMP + man1p | cytosol | - | - | -
ijo1366_ECOLI_513_GK1 | ATP + GMP ⇌ ADP + gdp | cytosol | - | - | -
R03882: 1,2-dihydrosantonin:NAD+ 1,2-oxidoreductase | NAD + 1,2-Dihydrosantonin ⇌ NADH + H+ + alpha-Santonin | cytosol | - | - | -
R00090: NADH:hydrogen-peroxide oxidoreductase | NADH + H2O2 + H+ → 2 H2O + NAD | cytosol | - | - | -
ijo1366_ECOLI_178_IPMD | NAD + 3c2hmp → NADH + H+ + 3c4mop | cytosol | - | - | -
ijo1366_ECOLI_180_OMCDC | H+ + 3c4mop → CO2 + 4mop | cytosol | - | - | -
R00800: nitrite oxidase | O2 + 2 no2 → 2 no3 | cytosol | - | - | -
ijo1366_ECOLI_54_AAMYL | 1,4-alpha-D-glucan → Maltohexaose | cytosol | - | - | -
ijo1366_ECOLI_1087_MLTP2 | Phosphate + Maltohexaose ⇌ Glucose-1-phosphate + Maltopentaose | cytosol | - | - | -
ijo1366_ECOLI_789_UGLT | udpg + gal1p ⇌ udpgal + Glucose-1-phosphate | cytosol | - | - | -
ijo1366_ECOLI_1162_UDPG4E | udpg ⇌ udpgal | cytosol | - | - | -
ijo1366_ECOLI_1082_AMALT4 | Maltose + Maltohexaose → D-Glucose + Maltoheptaose | cytosol | - | - | -
R00302: Pyranose:oxygen 2-oxidoreductase | O2 + D-Glucose ⇌ H2O2 + 2-Dehydro-D-glucose | cytosol | - | - | -
R04048: rxn02841 | O2 + 2-Dehydro-D-glucose ⇌ H2O2 + 2-Dehydro-D-glucono-1,5-lactone | cytosol | - | - | -
ijo1366_ECOLI_495_HEX1 | ATP + D-Glucose → ADP + H+ + D-glucose-6-phosphate | cytosol | - | - | -
ijo1366_ECOLI_784_G6PP | H2O + D-glucose-6-phosphate → Phosphate + D-Glucose | cytosol | - | - | -
R05767: trehalose 6-phosphate:phosphate b-D-glucosyltransferase | Phosphate + tre6p ⇌ D-glucose-6-phosphate + beta-D-Glucose 1-phosphate | cytosol | - | - | -
R04482: 4-Carboxy-2-oxo-3-hexenedioate delta2,delta4-2-oxo,delta3-isomerase | 4-Carboxy-2-oxo-3-hexenedioate ⇌ 4-Carboxy-2-hydroxyhexa-2,4-dienedioate | cytosol | - | - | -
ijo1366_FE3HOXR2: Fe(III)hydroxamate reductase | 2 fe3hox + Reduced FMN → 2 Fe2+ + fmn + 2 H+ + 2 fe3hox-un | cytosol | - | - | -
ijo1366_ECOLI_682_NTD8 | H2O + dgmp → Phosphate + Deoxyguanosine | cytosol | - | - | -
ijo1366_ECOLI_629_CMPN | H2O + CMP → ribose-5-phosphate + csn | cytosol | - | - | -
ijo1366_ECOLI_1010_AMPTASEPG | H2O + L-Prolinylglycine → Glycine + L-Proline | cytosol | - | - | -
ijo1366_ECOLI_742_PROD2 | FAD + L-Proline → H+ + fadh2 + 1pyr5c | cytosol | - | - | -
ijo1366_ECOLI_61_P5CD | 2 H2O + NAD + 1pyr5c → NADH + L-Glutamate + H+ | cytosol | - | - | -
ijo1366_ECOLI_694_DHORTS | H2O + dhor-S ⇌ H+ + cbasp | cytosol | - | - | -
R08560: Cinchoninone epimerase | Cinchonidinone ⇌ Cinchoninone | cytosol | - | - | -
ijo1366_ECOLI_847_GLBRAN2 | glycogen → Branching glycogen | cytosol | - | - | -
ijo1366_ECOLI_1048_UPP3S | Hydroxymethylbilane → H2O + UroporphyrinogenIII | cytosol | - | - | -
ijo1366_ECOLI_39_UPPDC1 | 4 H+ + UroporphyrinogenIII → 4 CO2 + cpppg3 | cytosol | - | - | -
R03227: 16alpha-Hydroxysteroid:NADP+ 16-oxidoreductase | NADP + 16alpha-Hydroxysteroid ⇌ NADPH + H+ + 16-Oxosteroid | cytosol | - | - | -
R03226: 16alpha-Hydroxysteroid:NAD+ 16-oxidoreductase | NAD + 16alpha-Hydroxysteroid ⇌ NADH + H+ + 16-Oxosteroid | cytosol | - | - | -
ijo1366_ECOLI_549_PYDAMK | ATP + pydam → ADP + H+ + pyam5p | cytosol | - | - | -
ijo1366_ECOLI_978_PYAM5PO | H2O + O2 + pyam5p → Pyridoxal phosphate + H2O2 + NH3 | cytosol | - | - | -
ijo1366_ECOLI_380_ALATA_D2 | Pyridoxal phosphate + D-Alanine → Pyruvate + pyam5p | cytosol | - | - | -
ijo1366_ECOLI_904_EAR180x | NADH + H+ + Trans-octadec-2-enoyl-[acyl-carrier protein] → NAD + Octadecanoyl-ACP (n-C18:0ACP) | cytosol | - | - | -
ijo1366_ECOLI_840_G3PAT180 | Glycerol-3-phosphate + Octadecanoyl-ACP (n-C18:0ACP) → 1-octadecanoyl-sn-glycerol 3-phosphate + ACP | cytosol | - | - | -
ijo1366_ECOLI_997_PGPP141 | H2O + Phosphatidylglycerophosphate (ditetradec-7-enoyl, n-C14:1) → Phosphate + Phosphatidylglycerol (ditetradec-7-enoyl, n-C14:1) | cytosol | - | - | -
ijo1366_ECOLI_1105_UDPGDC | NAD + udpglcur → NADH + CO2 + UDP-4-keto-pyranose | cytosol | - | - | -
ijo1366_ECOLI_1108_DSERDHr | NADP + ser-D ⇌ NADPH + H+ + 2amsa | cytosol | - | - | -
ijo1366_ECOLI_977_NMNDA | H2O + Nicotinamide ribonucleotide → Nicotinate ribonucleotide + NH3 | cytosol | - | - | -
ijo1366_ECOLI_737_FADRx | NADH + FAD + H+ → NAD + fadh2 | cytosol | - | - | -
ijo1366_ECOLI_576_BETALDHy | H2O + NADP + betald → NADPH + 2 H+ + glyb | cytosol | - | - | -
ijo1366_ECOLI_973_ALDD3y | H2O + NADP + Propanal → NADPH + 2 H+ + ppa | cytosol | - | - | -
ijo1366_ECOLI_654_CYSDDS | H2O + D-Cysteine → Pyruvate + H2S + NH3 | cytosol | - | - | -
R05836: rxn04069 | 2 H+ + 3alpha,12alpha-Dihydroxy-5beta-chol-6-enoate ⇌ Deoxycholate | cytosol | - | - | -
ijo1366_ECOLI_1100_NADTRHD | NAD + NADPH → NADH + NADP | cytosol | - | - | -
ijo1366_ECOLI_964_GLYOX3 | H2O + mthgxl → H+ + lac-D | cytosol | - | - | -
ijo1366_ECOLI_136_DPR | NADPH + H+ + 2dhp → NADP + pant-R | cytosol | - | - | -
ijo1366_ECOLI_378_PANTS | ATP + ala-B + pant-R → PPi + AMP + H+ + pnto-R | cytosol | - | - | -
ijo1366_ECOLI_545_PNTK | ATP + pnto-R → ADP + H+ + 4-phosphopantothenate | cytosol | - | - | -
ECOLI_22_FECRMR2 | 2 fecrm + Reduced FMN → 2 Fe2+ + fmn + 2 H+ + 2 fecrm-un | cytosol | - | - | -
ijo1366_ECOLI_782_GPDDA5 | H2O + g3pi → H+ + Glycerol-3-phosphate + inost | cytosol | - | - | -
ijo1366_ECOLI_835_G3PT | H2O + Glycerol-3-phosphate → Phosphate + glyc | cytosol | - | - | -
ijo1366_ECOLI_834_GLYCDx | NAD + glyc → NADH + H+ + dha | cytosol | - | - | -
ijo1366_ECOLI_508_GLYK | ATP + glyc → ADP + H+ + Glycerol-3-phosphate | cytosol | - | - | -
ijo1366_ECOLI_602_PGSA181 | Glycerol-3-phosphate + CDP-1,2-dioctadec-11-enoylglycerol → CMP + H+ + Phosphatidylglycerophosphate (dioctadec-11-enoyl, n-C18:1) | cytosol | - | - | -
ijo1366_APG3PAT120: Acyl-phosphate:glycerol-3-phosphate acyltransferase (C12:0) | Glycerol-3-phosphate + Dodecanoly-phosphate (n-C12:0) → 1-dodecanoyl-sn-glycerol 3-phosphate + Phosphate + H+ | cytosol | - | - | -
ijo1366_ECOLI_837_G3PD6 | Glycerol-3-phosphate + mql7 → Glycerone-phosphate + Menaquinol | cytosol | - | - | -
ijo1366_ECOLI_1099_QMO3 | 2 O2 + Menaquinol → 2 H+ + 2 O2- + mql7 | cytosol | - | - | -
ijo1366_ECOLI_888_NADPHQR3 | NADPH + H+ + mql7 → NADP + Menaquinol | cytosol | - | - | -
ijo1366_ECOLI_695_DHORD5 | dhor-S + mql7 → orot + Menaquinol | cytosol | - | - | -
ijo1366_APG3PAT180: Acyl-phosphate:glycerol-3-phosphate acyltransferase (C18:0) | Glycerol-3-phosphate + Octadecanoyl-phosphate (n-C18:0) → 1-octadecanoyl-sn-glycerol 3-phosphate + Phosphate + H+ | cytosol | - | - | -
R01048: Glycerol hydro-lyase | glyc → H2O + Lactaldehyde | cytosol | - | - | -
ijo1366_ECOLI_726_E4PD | H2O + NAD + D-Erythrose4-phosphate ⇌ NADH + 2 H+ + 4per | cytosol | - | - | -
ijo1366_ECOLI_258_PERD | NAD + 4per ⇌ NADH + H+ + ohpb | cytosol | - | - | -
ijo1366_ECOLI_925_PSD120 | H+ + Phosphatidylserine (didodecanoyl, n-C12:0) → CO2 + Phosphatidylethanolamine (didodecanoyl, n-C12:0) | cytosol | - | - | -
ECOLI_693_DHNPA2 | dhnpt → 6-hydroxymethyl dihydropterin + gcald | cytosol | - | - | -
ijo1366_ECOLI_277_HPPK2 | 6-hydroxymethyl dihydropterin + ATP → 6-hydroxymethyl-dihydropterin pyrophosphate + AMP + H+ | cytosol | - | - | -
ijo1366_ECOLI_798_GCALDD | H2O + NAD + gcald → NADH + 2 H+ + glyclt | cytosol | - | - | -
ijo1366_ECOLI_1026_TRE6PH | H2O + tre6p → D-Glucose + D-glucose-6-phosphate | cytosol | - | - | -
ijo1366_ECOLI_407_AGM4PH | H2O + N-Acetyl-D-glucosamine(anhydrous)N-Acetylmuramyl-tetrapeptide → N-Acetyl-D-glucosamine + 1,6-anhydrous-N-Acetylmuramyl-tetrapeptide | cytosol | - | - | -
R01202: N-Acetyl-D-glucosamine:NAD+ 1-oxidoreductase | H2O + NAD + N-Acetyl-D-glucosamine ⇌ NADH + H+ + N-Acetyl-D-glucosaminate | cytosol | - | - | -
ijo1366_ECOLI_868_GUAD | H2O + H+ + gua → xan + NH3 | cytosol | - | - | -
R02850: dATP:D-hexose 6-phosphotransferase | dATP + D-Hexose ⇌ dadp + D-Hexose 6-phosphate | cytosol | - | - | -
R02868: dATP:D-hexose 6-phosphotransferase | dATP + sbt-D ⇌ dadp + sbt6p | cytosol | - | - | -
ijo1366_APH160: Acylphosphatase (C16:0) | H2O + Hexadecanoyl-phosphate (n-C16:0) → Phosphate + 2 H+ + hdca | cytosol | - | - | -
ijo1366_ECOLI_724_DXPRIi | NADPH + H+ + dxyl5p → NADP + 2me4p | cytosol | - | - | -
ijo1366_ECOLI_436_ASPK | ATP + L-Aspartate ⇌ ADP + 4-Phospho-L-aspartate | cytosol | - | - | -
ijo1366_ECOLI_444_ASAD | NADP + Phosphate + aspsa ⇌ NADPH + H+ + 4-Phospho-L-aspartate | cytosol | - | - | -
ijo1366_ECOLI_983_FACOAE181 | H2O + Octadecenoyl-CoA (n-C18:1CoA) → CoA + H+ + Octadecenoate (n-C18:1) | cytosol | - | - | -
ijo1366_ECOLI_120_2AGPGAT181 | 2-Acyl-sn-glycero-3-phosphoglycerol (n-C18:1) + ATP + Octadecenoate (n-C18:1) → PPi + AMP + Phosphatidylglycerol (dioctadec-11-enoyl, n-C18:1) | cytosol | - | - | -
R04228: NADH:4-nitroquinoline-N-oxide oxidoreductase | 2 NADH + 2 H+ + 4-Nitroquinoline 1-oxide ⇌ H2O + 2 NAD + 4-Hydroxyaminoquinoline N-oxide | cytosol | - | - | -
ijo1366_CTECOAI6: 3-cis-2-trans-enoyl-CoA isomerase | Tetradecenoyl-CoA (n-C14:1CoA) ⇌ (2E)-Tetradecenoyl-CoA | cytosol | - | - | -
ijo1366_ECOLI_539_HEX4 | ATP + man → ADP + H+ + man6p | cytosol | - | - | -
ijo1366_ECOLI_388_ALLK | ATP + all-D → ADP + H+ + all6p | cytosol | - | - | -
ijo1366_ECOLI_82_LPLIPAL2E120 | 2-Acyl-sn-glycero-3-phosphoethanolamine (n-C12:0) + H2O → H+ + g3pe + ddca | cytosol | - | - | -
ijo1366_ECOLI_102_2AGPGAT120 | 2-Acyl-sn-glycero-3-phosphoglycerol (n-C12:0) + ATP + ddca → PPi + AMP + Phosphatidylglycerol (didodecanoyl, n-C12:0) | cytosol | - | - | -
ijo1366_ECOLI_454_CBMKr | ATP + CO2 + NH3 ⇌ ADP + 2 H+ + cbp | cytosol | - | - | -
ijo1366_ECOLI_437_ASPCT | L-Aspartate + cbp → Phosphate + H+ + cbasp | cytosol | - | - | -
ijo1366_ECOLI_862_GTPCI | H2O + GTP → for + H+ + ahdt | cytosol | - | - | -
ijo1366_ECOLI_18_CPGNR3 | rbflvrd + 2 cpgn → 2 Fe2+ + 2 H+ + Riboflavin + 2 cpgn-un | cytosol | - | - | -
R02669: rxn01931 | 3-Hydroxyanthranilate ⇌ CO2 + o-Aminophenol | cytosol | - | - | -
R08762: 2-aminophenol:oxygen oxidoreductase | O2 + 2 o-Aminophenol ⇌ 2 H2O + 2 1,2-Benzoquinone monoimine | cytosol | - | - | -
ijo1366_ECOLI_76_DKGLCNR2y | NADPH + H+ + 25dkglcn → NADP + 5dglcn | cytosol | - | - | -
ijo1366_ECOLI_860_GTPCII2 | 3 H2O + GTP → 2,5-Diamino-6-(ribosylamino)-4-(3H)-pyrimidinone 5'-phosphate + PPi + for + 2 H+ | cytosol | - | - | -
ijo1366_ECOLI_77_DHPPDA2 | 2,5-Diamino-6-(ribosylamino)-4-(3H)-pyrimidinone 5'-phosphate + H2O + H+ → 5apru + NH3 | cytosol | - | - | -
ijo1366_ECOLI_265_APRAUR | NADPH + H+ + 5apru → NADP + 5aprbu | cytosol | - | - | -
ijo1366_ECOLI_264_PMDPHT | H2O + 5aprbu → Phosphate + 4r5au | cytosol | - | - | -
ECOLI_450_CBLAT | ATP + H+ + cbl1 ⇌ adocbl + C03279 | cytosol | - | - | -
ijo1366_ECOLI_50_DAGK160 | 1,2-Diacyl-sn-glycerol (dihexadecanoyl, n-C16:0) + ATP → ADP + H+ + 1,2-dihexadecanoyl-sn-glycerol 3-phosphate | cytosol | - | - | -
ECOLI_968_ALDD19x | H2O + NAD + pacald → NADH + 2 H+ + pac | cytosol | - | - | -
R00864: rxn00625 | S + Sulfite ⇌ H+ + tsul | cytosol | - | - | -
ijo1366_DHNCOAT: 1,4-dihydroxy-2-napthoyl-CoA thioesterase | H2O + 14dhncoa → CoA + H+ + 1-4-Dihydroxy-2-naphthoate | cytosol | - | - | -
ijo1366_ECOLI_262_PRASCS | ATP + L-Aspartate + 5aizc → ADP + Phosphate + H+ + 25aics | cytosol | - | - | -
ijo1366_ECOLI_69_DHAD1 | 23dhmb → H2O + 3mob | cytosol | - | - | -
ijo1366_ECOLI_402_NTD7 | H2O + AMP → Phosphate + adn | cytosol | - | - | -
ijo1366_ECOLI_341_ADNK1 | ATP + adn → ADP + AMP + H+ | cytosol | - | - | -
ijo1366_ECOLI_1147_SFGTHi | H2O + Sfglutth → GSH + for + H+ | cytosol | - | - | -
ijo1366_ECOLI_854_GRXR | 2 GSH + Glutaredoxin (oxidized) → gthox + Glutaredoxin (reduced) | cytosol | - | - | -
R00094: glutathione:NAD+ oxidoreductase | NAD + 2 GSH ⇌ NADH + H+ + gthox | cytosol | - | - | -
ijo1366_ECOLI_1076_MALDDH | NAD + mal-D → NADH + CO2 + Pyruvate | cytosol | - | - | -
ijo1366_ECOLI_91_LPLIPAL2E160 | 2-Acyl-sn-glycero-3-phosphoethanolamine (n-C16:0) + H2O → H+ + hdca + g3pe | cytosol | - | - | -
ijo1366_APH141: Acylphosphatase (C14:1) | H2O + Tetradecanoyl-phosphate (n-C14:1) → Phosphate + 2 H+ + Tetradecenoate (n-C14:1) | cytosol | - | - | -
ijo1366_ECOLI_87_2AGPEAT141 | 2-Acyl-sn-glycero-3-phosphoethanolamine (n-C14:1) + ATP + Tetradecenoate (n-C14:1) → PPi + AMP + Phosphatidylethanolamine (ditetradec-7-enoyl, n-C14:1) | cytosol | - | - | -
ijo1366_ECOLI_279_GND | NADP + 6pgc → NADPH + CO2 + ru5p-D | cytosol | - | - | -
ijo1366_ECOLI_960_MANPGH | H2O + 2(alpha-D-Mannosyl-6-phosphate)-D-glycerate → glyc-R + man6p | cytosol | - | - | -
ijo1366_ijo1366_ECOLI_524_ATPM | H2O + ATP → ADP + Phosphate + H+ | cytosol | - | - | -
ijo1366_ECOLI_390_ALLTN | H2O + alltn → H+ + alltt | cytosol | - | - | -
ijo1366_ECOLI_391_ALLTAMH | 2 H2O + 2 H+ + alltt → CO2 + urdglyc + 2 NH3 | cytosol | - | - | -
ijo1366_ECOLI_179_IPPMIa | 3c2hmp ⇌ H2O + 2ippm | cytosol | - | - | -
ijo1366_ECOLI_962_MTHFC | H2O + methf ⇌ H+ + 10-Formyltetrahydrofolate | cytosol | - | - | -
ijo1366_DTARTD: D(-)-tartrate dehydratase | tartr-D → H2O + Oxaloacetate | cytosol | - | - | -
R00340: (S,S)-tartrate hydro-lyase | tartr-D ⇌ H2O + Oxaloacetate | cytosol | - | - | -
ijo1366_ARBTNR2: Aerobactin reductase | 2 Aerobactin + Reduced FMN → 2 Fe2+ + fmn + 2 H+ + 2 Aerobactin minus Fe3 | cytosol | - | - | -
ijo1366_ECOLI_987_PAPA141 | H2O + 1,2-ditetradec-7-enoyl-sn-glycerol 3-phosphate → 1,2-Diacyl-sn-glycerol (ditetradec-7-enoyl, n-C14:1) + Phosphate | cytosol | - | - | -
ijo1366_ECOLI_541_NADK | ATP + NAD → NADP + ADP + H+ | cytosol | - | - | -
R04501: 4,4-Dimethyl-5alpha-cholest-7-en-3beta-ol,hydrogen-donor:oxygen | NADH + O2 + H+ + 4,4-Dimethyl-5alpha-cholest-7-en-3beta-ol ⇌ H2O + NAD + 4beta-Hydroxymethyl-4alpha-methyl-5alpha-cholest-7-en-3beta-ol | cytosol | - | - | -
ijo1366_ECOLI_984_OP4ENH | H2O + op4en → 4h2opntn | cytosol | - | - | -
ijo1366_ECOLI_103_LPLIPAL2G120 | 2-Acyl-sn-glycero-3-phosphoglycerol (n-C12:0) + H2O → H+ + ddca + Glycerophosphoglycerol | cytosol | - | - | -
ijo1366_ECOLI_3_PPBNGS | 2 5aop → 2 H2O + H+ + ppbng | cytosol | - | - | -
R05822: rxn11662 | O2 + 2 5'-Oxoinosine ⇌ 2 9-Riburonosylhypoxanthine | cytosol | - | - | -
ijo1366_ECOLI_923_OMPDC | H+ + orot5p → CO2 + ump | cytosol | - | - | -
ijo1366_ECOLI_1164_X5PL3E | xu5p-L → L-ribulose-5-phosphate | cytosol | - | - | -
ijo1366_ECOLI_1140_RBP4E | L-ribulose-5-phosphate ⇌ D-Xylulose5-phosphate | cytosol | - | - | -
ijo1366_ECOLI_727_DDPA | H2O + Phosphoenolpyruvate + D-Erythrose4-phosphate → Phosphate + 2dda7p | cytosol | - | - | -
ijo1366_ECOLI_126_DHQS | 2dda7p → Phosphate + 3dhq | cytosol | - | - | -
ijo1366_ECOLI_183_DHQTi | 3dhq → H2O + 3dhsk | cytosol | - | - | -
ijo1366_ECOLI_1072_4PCP | H2O + L-alanine-D-glutamate-meso-2,6-diaminoheptanedioate-D-alanine → D-Alanine + L-alanine-D-glutamate-meso-2,6-diaminoheptanedioate | cytosol | - | - | -
ijo1366_ECOLI_5_ALAALAr | ATP + 2 D-Alanine ⇌ ADP + Phosphate + H+ + alaala | cytosol | - | - | -
R02706: rxn01952 | Phosphate + acmana ⇌ H2O + acmanap | cytosol | - | - | -
ijo1366_ECOLI_1159_ACMAMUT | uacmamu + Undecaprenyl diphospho N-acetyl-glucosamine → udp + H+ + Undecaprenyl-diphospho-N-acetylglucosamine-N-acetylmannosaminuronate | cytosol | - | - | -
ijo1366_ECOLI_711_AADDGT | DTDP-4-acetamido-4,6-dideoxy-D-galactose + Undecaprenyl-diphospho-N-acetylglucosamine-N-acetylmannosaminuronate → H+ + dTDP + Undecaprenyl-diphospho N-acetylglucosamine-N-acetylmannosaminuronate-N-acetamido-4,6-dideoxy-D-galactose | cytosol | - | - | -
ijo1366_ECOLI_78_DAPE | 26dap-LL ⇌ 26dap-M | cytosol | - | - | -
ijo1366_ECOLI_80_DAPDC | H+ + 26dap-M → CO2 + L-Lysine | cytosol | - | - | -
R00113: NADPH:hydrogen-peroxide oxidoreductase | NADPH + H2O2 + H+ → 2 H2O + NADP | cytosol | - | - | -
ECOLI_705_DKMPPD | H2O + O2 + 2,3-diketo-5-methylthio-1-phosphopentane → 2kmb + Phosphate + for + 2 H+ | cytosol | - | - | -
ijo1366_ECOLI_632_HCO3E | H2O + CO2 ⇌ H+ + hco3 | cytosol | - | - | -
ijo1366_ECOLI_653_CYNTAH | 3 H+ + hco3 + cynt → 2 CO2 + NH3 | cytosol | - | - | -
R01467: L-Threonine racemase | L-Threonine ⇌ D-Threonine | cytosol | - | - | -
R03281: 2-hydroxycyclohexan-1-one,NADPH:oxygen 2-oxidoreductase | NADPH + O2 + H+ + 2-Hydroxycyclohexan-1-one ⇌ H2O + NADP + 6-Hydroxyhexan-6-olide | cytosol | - | - | -
ijo1366_ECOLI_161_LPLIPAL2A180 | 2-octadecanoyl-sn-glycerol 3-phosphate + H2O → 2 H+ + Glycerol-3-phosphate + ocdca | cytosol | - | - | -
ijo1366_ECOLI_115_LPLIPAL2G161 | 2-Acyl-sn-glycero-3-phosphoglycerol (n-C16:1) + H2O → H+ + Glycerophosphoglycerol + Hexadecenoate (n-C16:1) | cytosol | - | - | -
ijo1366_ECOLI_114_2AGPGAT161 | 2-Acyl-sn-glycero-3-phosphoglycerol (n-C16:1) + ATP + Hexadecenoate (n-C16:1) → PPi + AMP + Phosphatidylglycerol (dihexadec-9-enoyl, n-C16:1) | cytosol | - | - | -
ECOLI_1113_ODECOAI | Octadecenoyl-CoA (n-C18:1CoA) → Trans-Octadec-2-enoyl-CoA | cytosol | - | - | -
ijo1366_ECOLI_494_NDPK1 | ATP + gdp ⇌ ADP + GTP | cytosol | - | - | -
ijo1366_ECOLI_963_MI1PP | H2O + mi1p-D → Phosphate + inost | cytosol | - | - | -
ijo1366_ECOLI_317_AMANK | ATP + acmana → ADP + H+ + acmanap | cytosol | - | - | -
ijo1366_ECOLI_877_LCARR | NADH + H+ + lald-D ⇌ NAD + 12ppd-R | cytosol | - | - | -
ECOLI_211_HACD8i | (S)-3-Hydroxyoctadecanoyl-CoA + NAD → 3oodcoa + NADH + H+ | cytosol | - | - | -
R08368: Purine nucleoside:orthophosphate ribosyltransferase | Phosphate + Nebularine ⇌ Ribose 1-phosphate + Purine | cytosol | - | - | -
ijo1366_ECOLI_434_ASNS2 | ATP + L-Aspartate + NH3 → PPi + AMP + H+ + L-Asparagine | cytosol | - | - | -
ijo1366_ECOLI_1039_NTPP11 | H2O + xtp → PPi + H+ + xmp | cytosol | - | - | -
ijo1366_ECOLI_1018_FFSD | H2O + suc6p → D-glucose-6-phosphate + fru | cytosol | - | - | -
R00360: (S)-Malate:oxygen oxidoreductase | O2 + L-Malate → H2O2 + Oxaloacetate | cytosol | - | - | -
R05613: PPTT | ipdp + pendp → PPi + all-trans-Hexaprenyl diphosphate | cytosol | - | - | -
R02456: D-Mannonate:NADP+ 6-oxidoreductase | NADP + mana ⇌ NADPH + H+ + D-Mannuronate | cytosol | - | - | -
ijo1366_ECOLI_214_3HPPPNH | 3-(3-hydroxy-phenyl)propionate + NADH + O2 + H+ → H2O + NAD + dhpppn | cytosol | - | - | -
ijo1366_ECOLI_1058_GLCTR1 | udpg + Inner core oligosaccharide lipid A (E coli) → udp + H+ + Glucosyl-inner core oligosaccharide lipid A | cytosol | - | - | -
ijo1366_ECOLI_813_GALT1 | udpg + Glucosyl-inner core oligosaccharide lipid A → udp + H+ + Galactosyl-glucosyl-inner core oligosaccharide lipid A | cytosol | - | - | -
ijo1366_ECOLI_788_GLCTR2 | udpg + Galactosyl-glucosyl-inner core oligosaccharide lipid A → udp + H+ + Glucosyl-galactosyl-glucosyl-inner core oligosaccharide lipid A | cytosol | - | - | -
ijo1366_ECOLI_731_ETHAAL | etha → Acetaldehyde + NH3 | cytosol | - | - | -
ijo1366_MSAR: Malonic semialdehyde reductase | NADPH + H+ + 3-Oxopropanoate → NADP + 3hpp | cytosol | - | - | -
ijo1366_ECOLI_631_PPC | H2O + CO2 + Phosphoenolpyruvate → Phosphate + Oxaloacetate + H+ | cytosol | - | - | -
ijo1366_ECOLI_570_NDPK2 | ATP + udp ⇌ ADP + UTP | cytosol | - | - | -
ijo1366_ECOLI_852_GP4GH | H2O + gp4g → 2 gdp + 2 H+ | cytosol | - | - | -
ijo1366_ECOLI_561_SHKK | ATP + skm → ADP + H+ + skm5p | cytosol | - | - | -
ijo1366_ECOLI_1118_PSCVT | Phosphoenolpyruvate + skm5p ⇌ Phosphate + 3psme | cytosol | - | - | -
ijo1366_ECOLI_244_CHORS | 3psme → Phosphate + chor | cytosol | - | - | -
ijo1366_ECOLI_617_CHRPL | chor → Pyruvate + 4hbz | cytosol | - | - | -
ijo1366_ECOLI_619_CHORM | chor → pphn | cytosol | - | - | -
ijo1366_ECOLI_924_PPNDH | H+ + pphn → H2O + CO2 + phpyr | cytosol | - | - | -
R05734: 3beta-hydroxy-4beta-methyl-5alpha-cholest-7-ene-4alpha- | NADH + O2 + H+ + 3beta-Hydroxy-4beta-methyl-5alpha-cholest-7-ene-4alpha-carbaldehyde ⇌ H2O + NAD + 3beta-Hydroxy-4beta-methyl-5alpha-cholest-7-ene-4alpha-carboxylate | cytosol | - | - | -
R04483: 3beta-hydroxy-4beta-methyl-5alpha-cholest-7-ene-4alpha- | NAD + 3beta-Hydroxy-4beta-methyl-5alpha-cholest-7-ene-4alpha-carboxylate ⇌ NADH + CO2 + H+ + 4alpha-Methyl-5alpha-cholest-7-en-3-one | cytosol | - | - | -
ijo1366_CPMPS: Cyclic pyranopterin monophosphate synthase | H2O + GTP → PPi + Cyclic pyranopterin monophosphate; C18239 | cytosol | - | - | -
R05694: (R)-2-Hydroxyacid:NADP+ oxidoreductase | NADP + (S)-3-Sulfolactate ⇌ NADPH + H+ + 3-Sulfopyruvate | cytosol | - | - | -
R04339: thiomorpholine-3-carboxylate:NAD+ 5,6-oxidoreductase | NAD + Thiomorpholine 3-carboxylate ⇌ NADH + H+ + 3,4-Dehydrothiomorpholine-3-carboxylate | cytosol | - | - | -
R05697: rxn11660 | H2O + O2 + 5'-Dehydroadenosine ⇌ H2O2 + 9-Riburonosyladenine | cytosol | - | - | -
R04862: (1R,2S)-1-hydroxybutane-1,2,4-tricarboxylate:NAD+ oxidoreductase | NAD + Homoisocitrate ⇌ NADH + H+ + Oxaloglutarate | cytosol | - | - | -
R06553: rxn04408 | Naringenin ⇌ 2 H+ + Genistein | cytosol | - | - | -
R03246: 1,2,3-Trihydroxybenzene:oxygen 1,2-oxidoreductase (decyclizing) | O2 + Pyrogallol ⇌ 4-Oxalocrotonate | cytosol | - | - | -
ijo1366_OCTNLL: Octanoate non-lipoylated apo domain ligase | ATP + H+ + octa → PPi + AMP + Octanoate (protein bound) | cytosol | - | - | -
ijo1366_ECOLI_406_AGM3PA | H2O + N-Acetyl-D-glucosamine(anhydrous)N-Acetylmuramyl-tripeptide → L-alanine-D-glutamate-meso-2,6-diaminoheptanedioate + N-Acetyl-D-glucosamine(anhydrous)N-Acetylmuramic acid | cytosol | - | - | -
ijo1366_S2FE2SR: SUF [2Fe-2S] regeneration | [2Fe-1S] desulfurated iron-sulfur cluster + H2O + ATP + SufBCD scaffold complex + SufSE with bound sulfur → ADP + Phosphate + 5 H+ + SufBCD with bound [2Fe-2S] cluster + SufSE sulfur acceptor complex | cytosol | - | - | -
R01285: Cystathionine L-homocysteine-lyase (deaminating) | H2O + Cystathionine → NH3 + Pyruvate + Homocysteine | cytosol | - | - | -
ijo1366_ECOLI_1165_XYLI1 | xyl-D ⇌ xylu-D | cytosol | - | - | -
ijo1366_ECOLI_249_ADCL | 4adcho → Pyruvate + H+ + 4abz | cytosol | - | - | -
ECOLI_704_DKMPPD3 | 3 H2O + 2 NAD + 2,3-diketo-5-methylthio-1-phosphopentane → 2kmb + 2 NADH + Phosphate + for + 4 H+ | cytosol | - | - | -
R01489: aryl-aldehyde:oxygen oxidoreductase | H2O + O2 + Benzaldehyde ⇌ H2O2 + Benzoate | cytosol | - | - | -
ijo1366_ECOLI_1101_PDX5PO2 | NAD + pdx5p → NADH + Pyridoxal phosphate + H+ | cytosol | - | - | -
ijo1366_ECOLI_636_CRNCBCT | crn + Crotonobetainyl-CoA ⇌ 4-(Trimethylammonio)but-2-enoate + L-Carnitinyl-CoA | cytosol | - | - | -
ijo1366_ECOLI_638_CRNCDH | L-Carnitinyl-CoA ⇌ H2O + Crotonobetainyl-CoA | cytosol | - | - | -
ijo1366_ECOLI_1155_RNDR4 | udp + trdrd → H2O + trdox + dudp | cytosol | - | - | -
ijo1366_ECOLI_919_TRDR | NADPH + H+ + trdox → NADP + trdrd | cytosol | - | - | -
ECOLI_1093_METSOXR2 | trdrd + metsox-R-L → H2O + L-Methionine + trdox | cytosol | - | - | -
ijo1366_ECOLI_350_RNDR1 | ADP + trdrd → H2O + dadp + trdox | cytosol | - | - | -
ijo1366_ECOLI_477_NDPK6 | ATP + dudp ⇌ ADP + dutp | cytosol | - | - | -
ijo1366_ECOLI_723_DUTPDP | H2O + dutp → PPi + H+ + dump | cytosol | - | - | -